A KEGG organism pathway
Organism: Acinetobacter baumannii AB030 (Prokaryotes > Bacteria > other Gammaproteobacteria > Acinetobacter) (part 5 of 7)
Projected from a reference pathway through KEGG orthologs, so not all of it need apply to this organism.

[Reaction sequence 86 (genes listed for only part of it)]
3) alpha-D-Galactose 1-phosphate + UDP-glucose <=> UDP-alpha-D-galactose + D-Glucose 1-phosphate. Reaction R00955. No gene is listed for this step.
4) UDP-alpha-D-galactose <=> UDP-glucose. UDP-glucose <=> UDP-alpha-D-galactose (R00291, EC 5.1.3.2). Catalysed by UDP-glucose 4-epimerase: IX87_14940, IX87_21750.

[Reaction sequence 87 (genes listed for only part of it)]
1) S,S-Dimethyl-beta-propiothetin <=> 3-(Methylthio)propanoate. Reaction R10333. No gene is listed for this step.
2) 3-(Methylthio)propanoate <=> 3-(Methylthio)propanoyl-CoA. ATP + 3-(Methylthio)propanoate + CoA <=> AMP + Diphosphate + 3-(Methylthio)propanoyl-CoA (R10820, EC 6.2.1.44). Catalysed by 3-(methylthio)propionyl---CoA ligase: IX87_17445.
3) 3-(Methylthio)propanoyl-CoA <=> 3-(Methylthio)acryloyl-CoA. 3-(Methylthio)propanoyl-CoA + Acceptor <=> 3-(Methylthio)acryloyl-CoA + Reduced acceptor (R11130, EC 1.3.99.41). Catalysed by 3-(methylsulfanyl)propanoyl-CoA dehydrogenase: IX87_11315, IX87_11320, IX87_12305.
4) 3-(Methylthio)acryloyl-CoA <=> Methanethiol + Acetaldehyde. Reaction R10936. No gene is listed for this step.

[Further reactions]
* (25R)-3alpha,7alpha,12alpha-Trihydroxy-5beta-cholestan-26-oyl-CoA <=> (25S)-3alpha,7alpha,12alpha-Trihydroxy-5beta-cholestan-26-oyl-CoA (R08734, EC 5.1.99.4). Catalysed by alpha-methylacyl-CoA racemase: IX87_11130.
* (25R)-3alpha,7alpha-Dihydroxy-5beta-cholestanoyl-CoA <=> (25S)-3alpha,7alpha-Dihydroxy-5beta-cholestanoyl-CoA (R08739, EC 5.1.99.4). Catalysed by alpha-methylacyl-CoA racemase: IX87_11130.
* 3-Oxopropanoate <=> 3-Hydroxypropanoate. 3-Hydroxypropanoate + NADP+ <=> 3-Oxopropanoate + NADPH + H+ (R09289, EC 1.1.1.-). Catalysed by 3-hydroxy acid dehydrogenase / malonic semialdehyde reductase: IX87_09240.
* 3-Hydroxypropionyl-CoA <=> Propenoyl-CoA. 3-Hydroxypropionyl-CoA <=> Propenoyl-CoA + H2O (R03045, EC 4.2.1.17). Catalysed by enoyl-CoA hydratase: IX87_03490, IX87_03745, IX87_15115; 3-hydroxyacyl-CoA dehydrogenase / enoyl-CoA hydratase / 3-hydroxybutyryl-CoA epimerase: IX87_11145; 3-hydroxyacyl-CoA dehydrogenase / enoyl-CoA hydratase / 3-hydroxybutyryl-CoA epimerase / enoyl-CoA isomerase: fadB.
* Propanoyl-CoA <=> (S)-Methylmalonyl-CoA. ATP + Propanoyl-CoA + HCO3- <=> ADP + Orthophosphate + (S)-Methylmalonyl-CoA (R01859, EC 6.4.1.3). Catalysed by acetyl-CoA/propionyl-CoA/long-chain acyl-CoA carboxylase, biotin carboxylase, biotin carboxyl carrier protein: IX87_04095.
* 3-Oxo-OPC8-CoA <=> OPC6-CoA. OPC6-CoA + Acetyl-CoA <=> CoA + 3-Oxo-OPC8-CoA (R07891, EC 2.3.1.16). Catalysed by acetyl-CoA acyltransferase: fadA.
* 3-Oxo-OPC6-CoA <=> OPC4-CoA. OPC4-CoA + Acetyl-CoA <=> CoA + 3-Oxo-OPC6-CoA (R07895, EC 2.3.1.16). Catalysed by acetyl-CoA acyltransferase: fadA.
* 3-Oxo-OPC4-CoA <=> (+)-7-Isojasmonic acid CoA. (+)-7-Isojasmonic acid CoA + Acetyl-CoA <=> CoA + 3-Oxo-OPC4-CoA (R07899, EC 2.3.1.16). Catalysed by acetyl-CoA acyltransferase: fadA.
* 2-Oxoglutarate <=> L-Glutamate. L-Glutamate + NADP+ + H2O <=> 2-Oxoglutarate + Ammonia + NADPH + H+ (R00248, EC 1.4.1.13, 1.4.1.3, 1.4.1.4). Catalysed by glutamate dehydrogenase (NAD(P)+): IX87_12430; glutamate dehydrogenase (NADP+): IX87_00365; glutamate synthase (NADPH) large chain: gltB (IX87_12710); glutamate synthase (NADPH) small chain: IX87_12705.
* D-Erythrose 4-phosphate + Glycerone phosphate <=> Sedoheptulose 1,7-bisphosphate. Sedoheptulose 1,7-bisphosphate <=> Glycerone phosphate + D-Erythrose 4-phosphate (R01829, EC 4.1.2.13). Catalysed by fructose-bisphosphate aldolase, class II: IX87_02395.
* 5'-Methylthioadenosine <=> 5-Methylthio-D-ribose. 5'-Methylthioadenosine + H2O <=> Adenine + 5-Methylthio-D-ribose (R01401, EC 3.2.2.9). Catalysed by adenosylhomocysteine nucleosidase: IX87_14700, IX87_18230.
* 5'-Methylthioadenosine <=> S-Methyl-5-thio-D-ribose 1-phosphate. 5'-Methylthioadenosine + Orthophosphate <=> Adenine + S-Methyl-5-thio-D-ribose 1-phosphate (R01402, EC 2.4.2.28). Catalysed by purine-nucleoside/S-methyl-5'-thioadenosine phosphorylase / adenosine deaminase: IX87_18535.
* 4-Methylthio-2-oxobutanoic acid <=> L-Methionine. 4-Methylthio-2-oxobutanoic acid + L-Glutamate <=> L-Methionine + 2-Oxoglutarate (R07396, EC 2.6.1.57). Catalysed by aromatic-amino-acid transaminase: IX87_14970.
* 5-Oxopentanoate <=> Glutarate. 5-Oxopentanoate + NAD+ + H2O <=> Glutarate + NADH + H+ (R02401, EC 1.2.1.20). Catalysed by succinate-semialdehyde dehydrogenase / glutarate-semialdehyde dehydrogenase: gabD.
* Glutaryl-CoA <=> Crotonoyl-CoA. Glutaryl-CoA + Electron-transferring flavoprotein <=> Crotonoyl-CoA + Reduced electron-transferring flavoprotein + CO2 (R02488, EC 1.3.8.6). Catalysed by glutaryl-CoA dehydrogenase: IX87_17840.
* Chorismate <=> Isochorismate (R01717, EC 5.4.4.2). Catalysed by isochorismate synthase: IX87_08615.
* L-Lysine <=> D-Lysine (R00460, EC 5.1.1.10). Catalysed by amino-acid racemase: IX87_06990.
* Hydroxypyruvate <=> D-Glycerate. D-Glycerate + NAD+ <=> Hydroxypyruvate + NADH + H+ (R01388, EC 1.1.1.81). Catalysed by glyoxylate/hydroxypyruvate/2-ketogluconate reductase: IX87_07355.
* D-Glycerate <=> 2-Phospho-D-glycerate. D-Glycerate + ATP <=> 2-Phospho-D-glycerate + ADP (R08572, EC 2.7.1.165). Catalysed by glycerate 2-kinase: IX87_09715.
* 2-Phosphoglycolate <=> Glycolate. 2-Phosphoglycolate + H2O <=> Glycolate + Orthophosphate (R01334, EC 3.1.3.18). Catalysed by phosphoglycolate phosphatase: IX87_14035, IX87_15910, IX87_16570, IX87_18440.
* Hydroxypyruvate <=> D-Glycerate. D-Glycerate + NADP+ <=> Hydroxypyruvate + NADPH + H+ (R01392, EC 1.1.1.79, 1.1.1.81). Catalysed by glyoxylate/hydroxypyruvate/2-ketogluconate reductase: IX87_07355.
* Glycine <=> Ammonia. Glycine + Tetrahydrofolate + NAD+ <=> 5,10-Methylenetetrahydrofolate + Ammonia + CO2 + NADH + H+ (R01221, EC 1.4.1.27). Catalysed by dihydrolipoyl dehydrogenase: IX87_10090, IX87_11600, IX87_19405; glycine cleavage system H protein: IX87_02475.
* Uridine <=> alpha-D-Ribose 1-phosphate. Uridine + Orthophosphate <=> Uracil + alpha-D-Ribose 1-phosphate (R01876, EC 2.4.2.2). Catalysed by purine/pyrimidine-nucleoside phosphorylase: IX87_16175.
* D-Ribulose 1-phosphate <=> Glycerone phosphate. D-Ribulose 1-phosphate <=> Glycerone phosphate + Glycolaldehyde (R12696, EC 4.1.2.17). Catalysed by L-fuculose-phosphate aldolase: IX87_15620.
* Demethylmenaquinol <=> Menaquinol. Demethylmenaquinol + S-Adenosyl-L-methionine <=> Menaquinol + S-Adenosyl-L-homocysteine (R09736, EC 2.1.1.163). Catalysed by demethylmenaquinone methyltransferase / 2-methoxy-6-polyprenyl-1,4-benzoquinol methylase: IX87_16320.
* UDP-glucose <=> UDP-glucuronate. UDP-glucose + H2O + 2 NAD+ <=> UDP-glucuronate + 2 NADH + 2 H+ (R00286, EC 1.1.1.22). Catalysed by UDPglucose 6-dehydrogenase: IX87_14930.
* trans-Cinnamate <=> cis-3-(3-Carboxyethenyl)-3,5-cyclohexadiene-1,2-diol. trans-Cinnamate + Oxygen + NADH + H+ <=> cis-3-(3-Carboxyethenyl)-3,5-cyclohexadiene-1,2-diol + NAD+ (R06783, EC 1.14.12.19). Catalysed by 3-phenylpropionate/trans-cinnamate dioxygenase ferredoxin reductase component: IX87_00780.
* 3,4-Dihydroxy-L-phenylalanine <=> 4,5-seco-Dopa. 3,4-Dihydroxy-L-phenylalanine + Oxygen <=> 4,5-seco-Dopa (R08836, EC 1.13.11.-). Catalysed by 4,5-DOPA dioxygenase extradiol: IX87_00355.
* Coproporphyrin III <=> Fe-coproporphyrin III. Fe-coproporphyrin III + 2 H+ <=> Coproporphyrin III + Fe2+ (R11329, EC 4.99.1.9). Catalysed by protoporphyrin/coproporphyrin ferrochelatase: IX87_16460.
* L-Formylkynurenine <=> L-Kynurenine. L-Formylkynurenine + H2O <=> Formate + L-Kynurenine (R01959, EC 3.5.1.9). Catalysed by arylformamidase: IX87_21555.
* 3-Hydroxy-L-kynurenine <=> 3-Hydroxyanthranilate. 3-Hydroxy-L-kynurenine + H2O <=> 3-Hydroxyanthranilate + L-Alanine (R02668, EC 3.7.1.3). Catalysed by kynureninase: IX87_21565.
* D-Mannose 6-phosphate <=> D-Mannose 1-phosphate (R01818, EC 5.4.2.8). Catalysed by phosphomannomutase: IX87_14945; phosphomannomutase / phosphoglucomutase: IX87_01720.
* Oxaloacetate <=> L-Aspartate. L-Aspartate + 2-Oxoglutarate <=> Oxaloacetate + L-Glutamate (R00355, EC 2.6.1.1). Catalysed by aspartate aminotransferase: IX87_09215.
* Pyruvate <=> L-Alanine. L-Alanine + 2-Oxoglutarate <=> Pyruvate + L-Glutamate (R00258, EC 2.6.1.2). Catalysed by alanine-synthesizing transaminase: IX87_02890.
* Anthraniloyl-CoA <=> 2-Methylquinolin-4-ol. Anthraniloyl-CoA + 2 Malonyl-CoA <=> 2-Methylquinolin-4-ol + 3 CO2 + 3 CoA (R12049, EC 2.3.1.-). Catalysed by acyl carrier protein: IX87_18425.
* Indoleglycerol phosphate <=> Indole. Indoleglycerol phosphate <=> Indole + D-Glyceraldehyde 3-phosphate (R02340, EC 4.2.1.20). Catalysed by tryptophan synthase alpha chain: IX87_11235; tryptophan synthase beta chain: IX87_11260, IX87_19355.
* Acetate <=> Acetyl-CoA. ATP + Acetate + CoA <=> AMP + Diphosphate + Acetyl-CoA (R00235, EC 6.2.1.1). Catalysed by acetyl-CoA synthetase: IX87_06725, IX87_13560, IX87_15105.
* 5,10-Methylenetetrahydrofolate <=> 5-Methyltetrahydrofolate. 5-Methyltetrahydrofolate + NAD+ <=> 5,10-Methylenetetrahydrofolate + NADH + H+ (R07168, EC 1.5.1.54). Catalysed by methylenetetrahydrofolate reductase (NADH): IX87_08050, IX87_20330.
* D-Glyceraldehyde 3-phosphate <=> 3-Phospho-D-glycerate. D-Glyceraldehyde 3-phosphate + NADP+ + H2O <=> 3-Phospho-D-glycerate + NADPH + H+ (R01058, EC 1.2.1.9). Catalysed by glyceraldehyde-3-phosphate dehydrogenase (NADP+): IX87_17045.
* 2-[(2-Aminoethylcarbamoyl)methyl]-2-hydroxybutanedioate <=> 2-[(L-Alanin-3-ylcarbamoyl)methyl]-3-(2-aminoethylcarbamoyl)-2-hydroxypropanoate. ATP + 2-[(2-Aminoethylcarbamoyl)methyl]-2-hydroxybutanedioate + L-2,3-Diaminopropanoate <=> AMP + Diphosphate + 2-[(L-Alanin-3-ylcarbamoyl)methyl]-3-(2-aminoethylcarbamoyl)-2-hydroxypropanoate (R12311, EC 6.3.2.55). Catalysed by 2-[(L-alanin-3-ylcarbamoyl)methyl]-3-(2-aminoethylcarbamoyl)-2-hydroxypropanoate/diaminobutyryl-citryl-ethanolamine synthase: IX87_19070.
* 2-[(L-Alanin-3-ylcarbamoyl)methyl]-3-(2-aminoethylcarbamoyl)-2-hydroxypropanoate <=> Staphyloferrin B. ATP + 2-[(L-Alanin-3-ylcarbamoyl)methyl]-3-(2-aminoethylcarbamoyl)-2-hydroxypropanoate + 2-Oxoglutarate <=> AMP + Diphosphate + Staphyloferrin B (R12312, EC 6.3.2.56). Catalysed by staphyloferrin B/achromobactin synthase: IX87_19075.
* Thiamin monophosphate <=> Thiamine. Thiamin monophosphate + H2O <=> Thiamine + Orthophosphate (R02135, EC 3.1.3.100). Catalysed by ribosome biogenesis GTPase / thiamine phosphate phosphatase: IX87_17155.
* L-Threonine <=> 2-Oxobutanoate. L-Threonine <=> 2-Oxobutanoate + Ammonia (R00996, EC 4.3.1.19). Catalysed by threonine dehydratase: IX87_10820, IX87_21040.
* S-Adenosyl-L-homocysteine <=> S-Ribosyl-L-homocysteine. S-Adenosyl-L-homocysteine + H2O <=> S-Ribosyl-L-homocysteine + Adenine (R00194, EC 3.2.2.9). Catalysed by adenosylhomocysteine nucleosidase: IX87_14700, IX87_18230.
* 7,8-Dihydroneopterin 3'-triphosphate <=> 6-Pyruvoyltetrahydropterin. 7,8-Dihydroneopterin 3'-triphosphate <=> 6-Pyruvoyltetrahydropterin + Triphosphate (R04286, EC 4.2.3.12). Catalysed by 6-pyruvoyltetrahydropterin/6-carboxytetrahydropterin synthase: IX87_02290.
* Ammonia <=> L-Glutamine. ATP + L-Glutamate + Ammonia <=> ADP + Orthophosphate + L-Glutamine (R00253, EC 6.3.1.2). Catalysed by glutamine synthetase: glnA (IX87_08130).
* Very-long-chain acyl-CoA <=> Very-long-chain alpha-carboxyacyl-CoA. ATP + Very-long-chain acyl-CoA + HCO3- <=> ADP + Orthophosphate + Very-long-chain alpha-carboxyacyl-CoA (R13256, EC 6.4.1.-). Catalysed by acetyl-CoA/propionyl-CoA/long-chain acyl-CoA carboxylase, biotin carboxylase, biotin carboxyl carrier protein: IX87_04095.
* (2R)-3-Sulfolactate <=> 3-Sulfopyruvate. (2R)-3-Sulfolactate + NAD+ <=> 3-Sulfopyruvate + NADH + H+ (R07136, EC 1.1.1.37). Catalysed by malate dehydrogenase: IX87_11825.
* L-Aspartate 4-semialdehyde <=> L-2,4-Diaminobutanoate. L-Glutamate + L-Aspartate 4-semialdehyde <=> 2-Oxoglutarate + L-2,4-Diaminobutanoate (R06977, EC 2.6.1.76). Catalysed by diaminobutyrate-2-oxoglutarate transaminase: IX87_08930.
* Propanoyl-CoA <=> Propenoyl-CoA. Electron-transferring flavoprotein + Propanoyl-CoA <=> Reduced electron-transferring flavoprotein + Propenoyl-CoA (R04432, EC 1.3.8.1). Catalysed by butyryl-CoA dehydrogenase: IX87_15110.
* 3-Oxopropanoate <=> Acetyl-CoA. 3-Oxopropanoate + CoA + NAD+ <=> Acetyl-CoA + CO2 + NADH + H+ (R00705, EC 1.2.1.18, 1.2.1.27). Catalysed by malonate-semialdehyde dehydrogenase (acetylating) / methylmalonate-semialdehyde dehydrogenase: IX87_07205, IX87_13330, IX87_15095.
* 3-Oxopropanoate <=> Acetyl-CoA. 3-Oxopropanoate + CoA + NADP+ <=> Acetyl-CoA + CO2 + NADPH + H+ (R00706, EC 1.2.1.18). Catalysed by malonate-semialdehyde dehydrogenase (acetylating) / methylmalonate-semialdehyde dehydrogenase: IX87_07205, IX87_13330, IX87_15095.
* Reduced FMN <=> FMN. Reduced FMN + NAD+ <=> FMN + NADH + H+ (R05705, EC 1.5.1.36). Catalysed by flavin-dependent trigonelline monooxygenase, reductase component: IX87_03655; 4-hydroxyphenylacetate 3-hydroxylase, reductase component: IX87_20435, IX87_20745.
* Acetoacetate <=> (R)-3-Hydroxybutanoate. (R)-3-Hydroxybutanoate + NAD+ <=> Acetoacetate + NADH + H+ (R01361, EC 1.1.1.30). Catalysed by 3-hydroxybutyrate dehydrogenase: IX87_19615.
* 1-Dephospho-KDO2-lipid A <=> 1-PEtN-KDO2-lipid A. Phosphatidylethanolamine + 1-Dephospho-KDO2-lipid A <=> Diacylglycerol + 1-PEtN-KDO2-lipid A (R12202, EC 2.7.8.43). Catalysed by lipid A ethanolaminephosphotransferase: IX87_10340.
* GTP <=> (8S)-3',8-Cyclo-7,8-dihydroguanosine 5'-triphosphate. GTP + S-Adenosyl-L-methionine + Reduced acceptor <=> (8S)-3',8-Cyclo-7,8-dihydroguanosine 5'-triphosphate + 5'-Deoxyadenosine + L-Methionine + Acceptor (R09394, EC 4.1.99.22). Catalysed by GTP 3',8-cyclase: IX87_21810.
* Precursor Z <=> Molybdopterin. Precursor Z + 2 Thiocarboxy-[sulfur-carrier protein] <=> Molybdopterin + 2 Sulfur-carrier protein (R09395, EC 2.8.1.12). Catalysed by molybdopterin synthase catalytic subunit: IX87_21800.
* Adenylated molybdopterin <=> Molybdoenzyme molybdenum cofactor. Adenylated molybdopterin + Molybdate <=> Molybdoenzyme molybdenum cofactor + AMP + H2O (R09735, EC 2.10.1.1). Catalysed by molybdopterin molybdotransferase: IX87_21790.
* Uracil <=> (Z)-3-Ureidoacrylate peracid. Uracil + Reduced FMN + Oxygen <=> (Z)-3-Ureidoacrylate peracid + FMN (R09936, EC 1.14.99.46). Catalysed by flavin reductase: IX87_17940.
* Aminoacrylate <=> 3-Oxopropanoate. Aminoacrylate + H2O <=> 3-Oxopropanoate + Ammonia (R09983, EC 3.5.1.-). Catalysed by aminoacrylate hydrolase: IX87_20075.
* L-Serine <=> Pyruvate. L-Serine <=> Pyruvate + Ammonia (R00220, EC 4.3.1.17, 4.3.1.19). Catalysed by L-serine dehydratase: IX87_03780; threonine dehydratase: IX87_10820, IX87_21040.
* 8-Amino-7-(carboxyamino)nonanoate <=> Dethiobiotin. 8-Amino-7-(carboxyamino)nonanoate + ATP <=> Dethiobiotin + ADP + Orthophosphate (R12934, EC 6.3.3.3). Catalysed by dethiobiotin synthetase: IX87_18375.
* 1D-myo-Inositol 3-phosphate <=> myo-Inositol. 1D-myo-Inositol 3-phosphate + H2O <=> myo-Inositol + Orthophosphate (R01187, EC 3.1.3.25). Catalysed by myo-inositol-1(or 4)-monophosphatase: IX87_12265.
* (S)-Malate <=> Pyruvate + CO2. (S)-Malate + NADP+ <=> Pyruvate + CO2 + NADPH + H+ (R00216, EC 1.1.1.40). Catalysed by malate dehydrogenase (oxaloacetate-decarboxylating)(NADP+): IX87_08065.
* Dihydrolipoylprotein <=> Lipoylprotein. Dihydrolipoylprotein + NAD+ <=> Lipoylprotein + NADH + H+ (R03815, EC 1.8.1.4). Catalysed by dihydrolipoyl dehydrogenase: IX87_10090, IX87_11600, IX87_19405.
* sn-Glycerol 3-phosphate <=> 1-Acyl-sn-glycerol 3-phosphate. sn-Glycerol 3-phosphate + Acyl-CoA <=> 1-Acyl-sn-glycerol 3-phosphate + CoA (R00851, EC 2.3.1.15). Catalysed by glycerol-3-phosphate O-acyltransferase: IX87_12190.
* 1,2-Diacyl-sn-glycerol <=> Triacylglycerol. Triacylglycerol + CoA <=> 1,2-Diacyl-sn-glycerol + Acyl-CoA (R02251, EC 2.3.1.20). Catalysed by wax synthase / diacylglycerol O-acyltransferase: IX87_10725.
* (S)-1-Pyrroline-5-carboxylate <=> L-Proline. L-Proline + NAD+ <=> (S)-1-Pyrroline-5-carboxylate + NADH + H+ (R01248, EC 1.5.1.2). Catalysed by pyrroline-5-carboxylate reductase: IX87_04430, IX87_17550.
* Prephenate <=> 3-(4-Hydroxyphenyl)pyruvate. Prephenate + NAD+ <=> 3-(4-Hydroxyphenyl)pyruvate + CO2 + NADH + H+ (R01728, EC 1.3.1.12). Catalysed by cyclohexadieny/prephenate dehydrogenase / 3-phosphoshikimate 1-carboxyvinyltransferase: IX87_07480.
* L-Ornithine <=> D-Ornithine (R00672, EC 5.1.1.10). Catalysed by amino-acid racemase: IX87_06990.
* L-Arogenate <=> L-Phenylalanine. L-Arogenate <=> L-Phenylalanine + H2O + CO2 (R00691, EC 4.2.1.51). Catalysed by chorismate mutase / prephenate dehydratase: IX87_07485.
* D-Glucose 1-phosphate <=> D-Glucose 6-phosphate (R08639, EC 5.4.2.2). Catalysed by phosphomannomutase / phosphoglucomutase: IX87_01720.
* UDP-N-acetyl-alpha-D-glucosamine <=> UDP-N-acetyl-D-mannosamine (R00420, EC 5.1.3.14). Catalysed by UDP-N-acetylglucosamine 2-epimerase (non-hydrolysing): IX87_09115.
* Hexadecanoic acid <=> Palmitoyl-CoA. ATP + Hexadecanoic acid + CoA <=> AMP + Palmitoyl-CoA + Diphosphate (R01280, EC 6.2.1.3). Catalysed by long-chain-fatty-acid---CoA ligase: IX87_15575.
* Ubiquinone + NADH + H+ => Ubiquinol + NAD+. Ubiquinone + NADH + H+ + 4 H+ <=> Ubiquinol + NAD+ + 4 H+ (R11945, EC 7.1.1.2). Catalysed by NADH-quinone oxidoreductase subunit A: IX87_18075; NADH-quinone oxidoreductase subunit B: IX87_18080; NADH-quinone oxidoreductase subunit E: IX87_18090; NADH-quinone oxidoreductase subunit F: IX87_18095; NADH-quinone oxidoreductase subunit G: IX87_18100; NADH-quinone oxidoreductase subunit H: IX87_18105; NADH-quinone oxidoreductase subunit I: IX87_18110; NADH-quinone oxidoreductase subunit J: IX87_18115; NADH-quinone oxidoreductase subunit K: IX87_18120; NADH-quinone oxidoreductase subunit L: IX87_18125; NADH-quinone oxidoreductase subunit M: IX87_18130; NADH-quinone oxidoreductase subunit N: IX87_18135; NADH-quinone oxidoreductase subunit C/D: IX87_18085.
* D-Ribose 5-phosphate <=> 5-Phospho-alpha-D-ribose 1-diphosphate. ATP + D-Ribose 5-phosphate <=> AMP + 5-Phospho-alpha-D-ribose 1-diphosphate (R01049, EC 2.7.6.1). Catalysed by ribose-phosphate pyrophosphokinase: IX87_18475, IX87_20345.
* 2-Oxoadipate <=> Glutaryl-CoA. 2-Oxoadipate + CoA + NAD+ <=> Glutaryl-CoA + CO2 + NADH + H+ (R01933, EC 1.2.1.-). Catalysed by dihydrolipoyl dehydrogenase: IX87_10090, IX87_11600, IX87_19405; 2-oxoglutarate dehydrogenase E2 component (dihydrolipoamide succinyltransferase): IX87_10095.
* 3-Dehydroshikimate <=> 3,4-Dihydroxybenzoate. 3-Dehydroshikimate <=> 3,4-Dihydroxybenzoate + H2O (R01627, EC 4.2.1.118). Catalysed by 3-dehydroshikimate dehydratase: IX87_20870.
* Cadaverine <=> N-Hydroxycadaverine. Cadaverine + FADH2 + Oxygen <=> N-Hydroxycadaverine + FAD + H2O (R13598, EC 1.14.13.-). Catalysed by putrescine/cadaverine/1,3-diaminopropane N-hydroxylase: IX87_08665, IX87_19060.
* Malonyl-[acyl-carrier protein] + Hexadecanoyl-[acp] <=> 3-Oxostearoyl-[acp]. Hexadecanoyl-[acp] + Malonyl-[acyl-carrier protein] <=> 3-Oxostearoyl-[acp] + Acyl-carrier protein + CO2 (R07762, EC 2.3.1.41). Catalysed by 3-oxoacyl-[acyl-carrier-protein] synthase I: IX87_01850, IX87_15020.
* 3-Oxostearoyl-[acp] <=> (3R)-3-Hydroxyoctadecanoyl-[acyl-carrier protein]. 3-Oxostearoyl-[acp] + NADPH + H+ <=> (3R)-3-Hydroxyoctadecanoyl-[acyl-carrier protein] + NADP+ (R07763, EC 1.1.1.100). Catalysed by 3-oxoacyl-[acyl-carrier protein] reductase: IX87_03190, fabG, IX87_18420, IX87_20755.
* (3R)-3-Hydroxyoctadecanoyl-[acyl-carrier protein] <=> (2E)-Octadecenoyl-[acp]. (3R)-3-Hydroxyoctadecanoyl-[acyl-carrier protein] <=> (2E)-Octadecenoyl-[acp] + H2O (R07764, EC 2.3.1.-, 4.2.1.-). Catalysed by 3-hydroxyacyl-[acyl-carrier-protein] dehydratase: IX87_21625.
* (2E)-Octadecenoyl-[acp] <=> Octadecanoyl-[acyl-carrier protein]. (2E)-Octadecenoyl-[acp] + NADH + H+ <=> Octadecanoyl-[acyl-carrier protein] + NAD+ (R07765, EC 1.3.1.9). Catalysed by enoyl-[acyl-carrier protein] reductase I: IX87_17170.
* Retinol <=> Retinal. Retinol + NAD+ <=> Retinal + NADH + H+ (R02124, EC 1.1.1.1). Catalysed by alcohol dehydrogenase: IX87_06215, IX87_10175; S-(hydroxymethyl)glutathione dehydrogenase / alcohol dehydrogenase: IX87_19820.
* CoA <=> Acyl-carrier protein. CoA + Apo-[acyl-carrier protein] <=> Adenosine 3',5'-bisphosphate + Acyl-carrier protein (R01625, EC 2.7.8.7). Catalysed by enterobactin synthetase component D / holo-[acyl-carrier protein] synthase: IX87_08620.
* Pantetheine 4'-phosphate <=> Dephospho-CoA. Dephospho-CoA + H2O <=> Pantetheine 4'-phosphate + AMP (R03036, EC 3.6.1.9). Catalysed by nucleoside triphosphate diphosphatase: IX87_17400.
* Acetoacetyl-CoA <=> Acetoacetate. Succinyl-CoA + Acetoacetate <=> Succinate + Acetoacetyl-CoA (R00410, EC 2.8.3.5). Catalysed by 3-oxoacid CoA-transferase subunit A: IX87_19565; 3-oxoacid CoA-transferase subunit B: IX87_19560.
* Acetoacetyl-CoA <=> (S)-3-Hydroxybutanoyl-CoA. (S)-3-Hydroxybutanoyl-CoA + NADP+ <=> Acetoacetyl-CoA + NADPH + H+ (R01976, EC 1.1.1.157). Catalysed by 3-hydroxybutyryl-CoA dehydrogenase: IX87_03500, IX87_03735.
* (S)-3-Hydroxybutanoyl-CoA <=> (R)-3-Hydroxybutanoyl-CoA (R03276, EC 5.1.2.3). Catalysed by 3-hydroxyacyl-CoA dehydrogenase / enoyl-CoA hydratase / 3-hydroxybutyryl-CoA epimerase: IX87_11145; 3-hydroxyacyl-CoA dehydrogenase / enoyl-CoA hydratase / 3-hydroxybutyryl-CoA epimerase / enoyl-CoA isomerase: fadB.
* (R)-3-Hydroxybutanoyl-CoA <=> Poly-beta-hydroxybutyrate. n (R)-3-Hydroxybutanoyl-CoA <=> Poly-beta-hydroxybutyrate + n CoA (R04254, EC 2.3.1.304). Catalysed by poly[(R)-3-hydroxyalkanoate] polymerase subunit PhaC: IX87_07145.
* 3-Oxopropanoate <=> beta-Alanine. L-Alanine + 3-Oxopropanoate <=> Pyruvate + beta-Alanine (R00907, EC 2.6.1.18). Catalysed by beta-alanine--pyruvate transaminase: IX87_07210.
* 3-Oxopropanoate <=> beta-Alanine. beta-Alanine + 2-Oxoglutarate <=> 3-Oxopropanoate + L-Glutamate (R00908, EC 2.6.1.19). Catalysed by 4-aminobutyrate aminotransferase: IX87_13410.
* Propanoyl-CoA <=> Propanoyl phosphate. Propanoyl-CoA + Orthophosphate <=> Propanoyl phosphate + CoA (R00921, EC 2.3.1.8). Catalysed by phosphate acetyltransferase: IX87_17010.
* Propanoyl-CoA <=> 2-Methylacetoacetyl-CoA. Propanoyl-CoA + Acetyl-CoA <=> CoA + 2-Methylacetoacetyl-CoA (R00927, EC 2.3.1.16). Catalysed by acetyl-CoA acyltransferase: fadA.
* 2,5-Dichloro-4-oxohex-2-enedioate <=> 2,5-Dichloro-carboxymethylenebut-2-en-4-olide. 2,5-Dichloro-carboxymethylenebut-2-en-4-olide + H2O <=> 2,5-Dichloro-4-oxohex-2-enedioate (R06835, EC 3.1.1.45). Catalysed by carboxymethylenebutenolidase: IX87_19630, IX87_20015.
* Fumarate <=> L-Aspartate. L-Aspartate <=> Fumarate + Ammonia (R00490, EC 4.3.1.1). Catalysed by aspartate ammonia-lyase: aspA (IX87_19525).
* L-Glutamate <=> L-Glutamine. L-Glutamine + H2O <=> L-Glutamate + Ammonia (R00256, EC 3.5.1.2, 3.5.1.38, 6.3.5.5). Catalysed by glutaminase: IX87_00725; carbamoyl-phosphate synthase large subunit: carB; carbamoyl-phosphate synthase small subunit: IX87_09985; glutamin-(asparagin-)ase: IX87_02900.
* L-Glutamate <=> D-Glutamate (R00260, EC 5.1.1.3). Catalysed by glutamate racemase: IX87_14030, IX87_16450.
* 2-Oxoglutarate <=> L-Glutamate. 2 L-Glutamate + NADP+ <=> L-Glutamine + 2-Oxoglutarate + NADPH + H+ (R00114, EC 1.4.1.13). Catalysed by glutamate synthase (NADPH) large chain: gltB; glutamate synthase (NADPH) small chain: IX87_12705.
* L-Glutamate <=> (S)-1-Pyrroline-5-carboxylate. (S)-1-Pyrroline-5-carboxylate + NAD+ + 2 H2O <=> L-Glutamate + NADH + H+ (R00707, EC 1.2.1.88). Catalysed by RHH-type transcriptional regulator, proline utilization regulon repressor / proline dehydrogenase / delta 1-pyrroline-5-carboxylate dehydrogenase: putA.
* 2-Oxoglutarate <=> L-Glutamate. L-Glutamate + NAD+ + H2O <=> 2-Oxoglutarate + Ammonia + NADH + H+ (R00243, EC 1.4.1.3). Catalysed by glutamate dehydrogenase (NAD(P)+): IX87_12430.
* Glyoxylate <=> Glycolate. Glycolate + NADP+ <=> Glyoxylate + NADPH + H+ (R00465, EC 1.1.1.79). Catalysed by glyoxylate/hydroxypyruvate/2-ketogluconate reductase: IX87_07355.
* (4R)-4-Hydroxy-2-oxoglutarate <=> L-erythro-4-Hydroxyglutamate. L-erythro-4-Hydroxyglutamate + 2-Oxoglutarate <=> (4R)-4-Hydroxy-2-oxoglutarate + L-Glutamate (R05052, EC 2.6.1.1). Catalysed by aspartate aminotransferase: IX87_09215.
* L-erythro-4-Hydroxyglutamate <=> L-1-Pyrroline-3-hydroxy-5-carboxylate. L-1-Pyrroline-3-hydroxy-5-carboxylate + NAD+ + 2 H2O <=> L-erythro-4-Hydroxyglutamate + NADH + H+ (R04444, EC 1.2.1.88). Catalysed by RHH-type transcriptional regulator, proline utilization regulon repressor / proline dehydrogenase / delta 1-pyrroline-5-carboxylate dehydrogenase: putA.
* L-erythro-4-Hydroxyglutamate <=> L-1-Pyrroline-3-hydroxy-5-carboxylate. L-1-Pyrroline-3-hydroxy-5-carboxylate + NADP+ + 2 H2O <=> L-erythro-4-Hydroxyglutamate + NADPH + H+ (R04445, EC 1.2.1.88). Catalysed by RHH-type transcriptional regulator, proline utilization regulon repressor / proline dehydrogenase / delta 1-pyrroline-5-carboxylate dehydrogenase: putA.
* L-erythro-4-Hydroxyglutamate <=> L-4-Hydroxyglutamate semialdehyde. L-erythro-4-Hydroxyglutamate + NADH + H+ <=> L-4-Hydroxyglutamate semialdehyde + NAD+ + H2O (R05051, EC 1.2.1.88). Catalysed by RHH-type transcriptional regulator, proline utilization regulon repressor / proline dehydrogenase / delta 1-pyrroline-5-carboxylate dehydrogenase: putA.
* Hydroxypyruvate <=> 2-Hydroxy-3-oxopropanoate (R01394, EC 5.3.1.22). Catalysed by hydroxypyruvate isomerase: IX87_17355.
* Pyruvate <=> (S)-Lactate. (S)-Lactate + 2 Ferricytochrome c <=> Pyruvate + 2 Ferrocytochrome c + 2 H+ (R00196, EC 1.1.2.3). Catalysed by L-lactate dehydrogenase (cytochrome): lldD (IX87_14960).
* Acetate <=> Acetyl adenylate. ATP + Acetate <=> Diphosphate + Acetyl adenylate (R00316, EC 6.2.1.1). Catalysed by acetyl-CoA synthetase: IX87_06725, IX87_13560, IX87_15105.
* Acetyl adenylate <=> Acetyl-CoA. Acetyl adenylate + CoA <=> AMP + Acetyl-CoA (R00236, EC 6.2.1.1). Catalysed by acetyl-CoA synthetase: IX87_06725, IX87_13560, IX87_15105.
* Acetaldehyde <=> Acetate. Acetaldehyde + NADP+ + H2O <=> Acetate + NADPH + H+ (R00711, EC 1.2.1.-). Catalysed by aldehyde dehydrogenase: IX87_06490.
* Acetaldehyde <=> Phosphonoacetaldehyde. Phosphonoacetaldehyde + H2O <=> Acetaldehyde + Orthophosphate (R00747, EC 3.11.1.1). Catalysed by phosphonoacetaldehyde hydrolase: IX87_03565.
* Pyruvate <=> Acetyl-CoA. Pyruvate + CoA + NAD+ <=> Acetyl-CoA + CO2 + NADH + H+ (R00209, EC 1.2.1.104). Catalysed by pyruvate dehydrogenase E1 component: aceE (IX87_13665); dihydrolipoyl dehydrogenase: IX87_10090, IX87_11600, IX87_19405; pyruvate dehydrogenase E2 component (dihydrolipoyllysine-residue acetyltransferase): IX87_13660, IX87_19400.
* Pyruvate <=> (R)-Lactate. (R)-Lactate + NAD+ <=> Pyruvate + NADH + H+ (R00704, EC 1.1.1.28). Catalysed by D-lactate dehydrogenase (quinone): IX87_14965.
* Pyruvate <=> L-Cysteine. L-Cysteine + H2O <=> Hydrogen sulfide + Pyruvate + Ammonia (R00782, EC 4.4.1.13). Catalysed by cysteine-S-conjugate beta-lyase: IX87_12150.
* L-Cystine <=> Thiocysteine. L-Cystine + H2O <=> Pyruvate + Ammonia + Thiocysteine (R02408, EC 4.4.1.13). Catalysed by cysteine-S-conjugate beta-lyase: IX87_12150.
* L-Cysteate <=> 3-Sulfopyruvate. L-Cysteate + 2-Oxoglutarate <=> 3-Sulfopyruvate + L-Glutamate (R02433, EC 2.6.1.1). Catalysed by aspartate aminotransferase: IX87_09215.
* D-Alanine <=> D-Alanyl-D-alanine. ATP + 2 D-Alanine <=> ADP + Orthophosphate + D-Alanyl-D-alanine (R01150, EC 6.3.2.4). Catalysed by D-alanine-D-alanine ligase: IX87_13700.
* Pyruvate <=> Mercaptopyruvate. Mercaptopyruvate + Thioredoxin <=> Hydrogen sulfide + Pyruvate + Thioredoxin disulfide (R03105, EC 2.8.1.2). Catalysed by thiosulfate/3-mercaptopyruvate sulfurtransferase: IX87_13960.
* L-Cysteine <=> D-Cysteine (R00903, EC 5.1.1.10). Catalysed by amino-acid racemase: IX87_06990.
* 3-Sulfinylpyruvate <=> 3-Sulfino-L-alanine. 3-Sulfino-L-alanine + 2-Oxoglutarate <=> 3-Sulfinylpyruvate + L-Glutamate (R02619, EC 2.6.1.1). Catalysed by aspartate aminotransferase: IX87_09215.
* L-Cysteine + [Enzyme]-cysteine <=> [Enzyme]-S-sulfanylcysteine. [Enzyme]-cysteine + L-Cysteine <=> [Enzyme]-S-sulfanylcysteine + L-Alanine (R07460, EC 2.8.1.7). Catalysed by cysteine desulfurase: IX87_18985.
* Pyruvate <=> (R)-Lactate. (R)-Lactate + Quinone <=> Pyruvate + Hydroquinone (R11591, EC 1.1.5.12). Catalysed by D-lactate dehydrogenase (quinone): IX87_14965.
* Mercaptopyruvate <=> L-Cysteine. L-Cysteine + 2-Oxoglutarate <=> Mercaptopyruvate + Glutamate (R00896, EC 2.6.1.1). Catalysed by aspartate aminotransferase: IX87_09215.
* Oxaloacetate <=> L-Aspartate. L-Aspartate + H2O + Oxygen <=> Oxaloacetate + Ammonia + Hydrogen peroxide (R00357, EC 1.4.3.16). Catalysed by L-aspartate oxidase: IX87_09300.
* 2-Oxoglutarate <=> Succinyl-CoA. 2-Oxoglutarate + CoA + NAD+ <=> Succinyl-CoA + CO2 + NADH + H+ (R08549, EC 1.2.1.105). Catalysed by 2-oxoglutarate dehydrogenase E1 component: IX87_10100; dihydrolipoyl dehydrogenase: IX87_10090, IX87_11600, IX87_19405; 2-oxoglutarate dehydrogenase E2 component (dihydrolipoamide succinyltransferase): IX87_10095.
* D-Glutamate <=> D-Glutamine. D-Glutamine + H2O <=> D-Glutamate + Ammonia (R01579, EC 3.5.1.2, 3.5.1.38). Catalysed by glutaminase: IX87_00725; glutamin-(asparagin-)ase: IX87_02900.
* L-Glutamine <=> D-Glutamine (R00579, EC 5.1.1.10). Catalysed by amino-acid racemase: IX87_06990.
* Long-chain acyl-[acyl-carrier protein] <=> 5'-Methylthioadenosine. Acyl-[acyl-carrier protein] + S-Adenosyl-L-methionine <=> Acyl-carrier protein + 5'-Methylthioadenosine + N-Acyl-L-homoserine lactone (R08940, EC 2.3.1.184). Catalysed by acyl homoserine lactone synthase: IX87_15130.
* Succinate semialdehyde <=> 2,4-Dihydroxyhept-2-enedioate. Succinate semialdehyde + Pyruvate <=> 2,4-Dihydroxyhept-2-enedioate (R01647, EC 4.1.2.52). Catalysed by 4-hydroxy-2-oxoheptanedioate aldolase: IX87_20460.
* 2-Methylpropanoyl-CoA <=> 2-Methylprop-2-enoyl-CoA. 2-Methylpropanoyl-CoA + Acceptor <=> 2-Methylprop-2-enoyl-CoA + Reduced acceptor (R02661, EC 1.3.8.1, 1.3.8.7). Catalysed by butyryl-CoA dehydrogenase: IX87_15110; acyl-CoA dehydrogenase: IX87_05305, IX87_11755, IX87_19030, IX87_20635, IX87_20825.
* 2-Methylprop-2-enoyl-CoA <=> (S)-3-Hydroxyisobutyryl-CoA. 2-Methylprop-2-enoyl-CoA + H2O <=> (S)-3-Hydroxyisobutyryl-CoA (R04224, EC 4.2.1.17). Catalysed by enoyl-CoA hydratase: IX87_03490, IX87_03745, IX87_15115; 3-hydroxyacyl-CoA dehydrogenase / enoyl-CoA hydratase / 3-hydroxybutyryl-CoA epimerase: IX87_11145; 3-hydroxyacyl-CoA dehydrogenase / enoyl-CoA hydratase / 3-hydroxybutyryl-CoA epimerase / enoyl-CoA isomerase: fadB.
* (S)-3-Hydroxyisobutyrate <=> (S)-Methylmalonate semialdehyde. (S)-3-Hydroxyisobutyrate + NAD+ <=> (S)-Methylmalonate semialdehyde + NADH + H+ (R05066, EC 1.1.1.31). Catalysed by 3-hydroxyisobutyrate dehydrogenase: IX87_15100.
* (S)-Methylmalonate semialdehyde <=> Propanoyl-CoA. (S)-Methylmalonate semialdehyde + CoA + NAD+ <=> Propanoyl-CoA + CO2 + NADH + H+ (R00935, EC 1.2.1.27). Catalysed by malonate-semialdehyde dehydrogenase (acetylating) / methylmalonate-semialdehyde dehydrogenase: IX87_07205, IX87_13330, IX87_15095.
* (S)-Methylmalonate semialdehyde <=> L-3-Aminoisobutanoate. L-Alanine + (S)-Methylmalonate semialdehyde <=> Pyruvate + L-3-Aminoisobutanoate (R04187, EC 2.6.1.18). Catalysed by beta-alanine--pyruvate transaminase: IX87_07210.
* (9Z,12Z,15Z)-Octadecatrienoic acid <=> Phosphatidylcholine. Phosphatidylcholine + H2O <=> 1-Acyl-sn-glycero-3-phosphocholine + (9Z,12Z,15Z)-Octadecatrienoic acid (R07859, EC 3.1.1.4). Catalysed by phospholipase A1/A2: IX87_21055.
* (9Z,12Z,15Z)-Octadecatrienoic acid <=> Phosphatidylcholine. Phosphatidylcholine + H2O <=> 2-Acyl-sn-glycero-3-phosphocholine + (9Z,12Z,15Z)-Octadecatrienoic acid (R07860, EC 3.1.1.32). Catalysed by phospholipase A1/A2: IX87_21055.
* D-Phenylalanine <=> Phenylpyruvate. D-Phenylalanine + H2O + Quinone <=> Phenylpyruvate + Ammonia + Hydroquinone (R01374, EC 1.4.5.1). Catalysed by D-amino-acid dehydrogenase: IX87_15065, IX87_21715.
* Phenylpyruvate <=> 2-Hydroxyphenylacetate. Phenylpyruvate + Oxygen <=> 2-Hydroxyphenylacetate + CO2 (R01372, EC 1.13.11.27). Catalysed by 4-hydroxyphenylpyruvate dioxygenase: IX87_14120.

Name of this pathway: Metabolic pathways - Acinetobacter baumannii AB030
KEGG pathway abau01100
